Fatty acid biosynthesis (even-chain) in Homo sapiens
Subsystem of Generic genome-scale metabolic model of Homo sapiens (lalith747/se23ucab012-imat-metabolic-pipeline), a genome-scale metabolic model of Homo sapiens. It holds 32 reactions and 6 genes.

1. fatty-acid synthase system (acetyl-[ACP]), EC 2.3.1.85, 2.3.1.179
   acetyl-[ACP] + H+ + malonyl-[ACP] -> [ACP] + acetoacetyl-[ACP] + CO2  (cytosol)
   Genes: OXSM or FASN
   Evidence: PMID 11750882, 4452359, 6137188, 7567999, 7834997, 8962082
   KEGG R04355; MetaNetX MNXR145327

2. (3R)-3-hydroxybutanoyl-[acyl-carrier protein]:NADP+ oxidoreductase, EC 2.3.1.85, 2.3.1.86, 1.1.1.100
   acetoacetyl-[ACP] + H+ + NADPH -> (R)-3-hydroxybutanoyl-[ACP] + NADP+  (cytosol)
   Genes: FASN
   Evidence: PMID 11750882, 4452359, 6137188, 7567999, 7834997, 8962082
   KEGG R04533; MetaNetX MNXR152671

3. (3R)-3-hydroxybutanoyl-[acyl-carrier-protein] hydro-lyase, EC 2.3.1.85, 4.2.1.59
   (R)-3-hydroxybutanoyl-[ACP] -> but-2-enoyl-[ACP] + H2O  (cytosol)
   Genes: FASN
   Evidence: PMID 6137188, 8962082
   KEGG R04428

4. butyryl-[acp]:NADP+ trans-2-oxidoreductase, EC 2.3.1.85, 1.3.1.39
   but-2-enoyl-[ACP] + H+ + NADPH -> butyryl-[ACP] + NADP+  (cytosol)
   Genes: PECR or MECR or FASN
   KEGG R04430

5. fatty-acid synthase system (butyryl-[ACP]), EC 2.3.1.85, 2.3.1.41, 2.3.1.179
   butyryl-[ACP] + H+ + malonyl-[ACP] -> [ACP] + 3-oxohexanoyl-[ACP] + CO2  (cytosol)
   Genes: OXSM or FASN
   Evidence: PMID 11750882, 4452359, 6137188, 7567999, 7834997, 8962082
   Rhea 41820; KEGG R04952; MetaNetX MNXR149053

6. (3R)-3-hydroxyhexanoyl-[acyl-carrier-protein]:NADP+ oxidoreductase, EC 2.3.1.85, 2.3.1.86, 1.1.1.100
   3-oxohexanoyl-[ACP] + H+ + NADPH -> D-3-hydroxyhexanoyl-[ACP] + NADP+  (cytosol)
   Genes: FASN
   Evidence: PMID 11750882, 4452359, 6137188, 7567999, 7834997, 8962082
   KEGG R04953; MetaNetX MNXR152676

7. (3R)-3-hydroxybutanoyl-[acyl-carrier-protein] hydro-lyase, EC 2.3.1.85, 4.2.1.59
   D-3-hydroxyhexanoyl-[ACP] -> (2E)-hexenoyl-[ACP] + H2O  (cytosol)
   Genes: FASN
   Evidence: PMID 7567999
   Rhea 41808; KEGG R04954; MetaNetX MNXR152638

8. hexanoyl-[acp]:NADP+ trans-2-oxidoreductase, EC 2.3.1.85, 1.3.1.39
   (2E)-hexenoyl-[ACP] + H+ + NADPH -> hexanoyl-[ACP] + NADP+  (cytosol)
   Genes: FASN
   Evidence: PMID 7567999
   Rhea 41833, 41832; KEGG R04956; MetaNetX MNXR149059

9. fatty-acid synthase system (hexanoyl-[ACP]), EC 2.3.1.85, 2.3.1.41, 2.3.1.179
   H+ + hexanoyl-[ACP] + malonyl-[ACP] -> [ACP] + 3-oxooctanoyl-[ACP] + CO2  (cytosol)
   Genes: OXSM or FASN
   Evidence: PMID 11750882, 4452359, 6137188, 7567999, 7834997, 8962082
   Rhea 41836; KEGG R04957; MetaNetX MNXR149063

10. (3R)-3-hydroxyoctanoyl-[acyl-carrier-protein]:NADP+ oxidoreductase, EC 2.3.1.85, 2.3.1.86, 1.1.1.100
   3-oxooctanoyl-[ACP] + H+ + NADPH -> (R)-3-hydroxyoctanoyl-[ACP] + NADP+  (cytosol)
   Genes: FASN
   Evidence: PMID 11750882, 4452359, 6137188, 7567999, 7834997, 8962082
   KEGG R04536; MetaNetX MNXR152680

11. (3R)-3-hydroxyoctanoyl-[acyl-carrier-protein] hydro-lyase, EC 2.3.1.85, 4.2.1.59
   (R)-3-hydroxyoctanoyl-[ACP] -> (2E)-octenoyl-[ACP] + H2O  (cytosol)
   Genes: FASN
   Evidence: PMID 7567999
   Rhea 41844; KEGG R04537; MetaNetX MNXR152642

12. octanoyl-[acp]:NADP+ trans-2-oxidoreductase, EC 2.3.1.85, 1.3.1.39
   (2E)-octenoyl-[ACP] + H+ + NADPH -> NADP+ + octanoyl-[ACP]  (cytosol)
   Genes: FASN
   Evidence: PMID 7567999
   Rhea 41849, 41848; KEGG R04959

13. fatty-acid synthase system (malonyl-[ACP]), EC 2.3.1.85, 2.3.1.41, 2.3.1.179
   H+ + malonyl-[ACP] + octanoyl-[ACP] -> [ACP] + 3-oxodecanoyl-[ACP] + CO2  (cytosol)
   Genes: OXSM or FASN
   Evidence: PMID 11750882, 4452359, 6137188, 7567999, 7834997, 8962082
   Rhea 41852; KEGG R04960

14. (3R)-3-hydroxydecanoyl-[acyl-carrier-protein]:NADP+ oxidoreductase, EC 2.3.1.85, 2.3.1.86, 1.1.1.100
   3-oxodecanoyl-[ACP] + H+ + NADPH -> (R)-3-hydroxydecanoyl-[ACP] + NADP+  (cytosol)
   Genes: FASN
   Evidence: PMID 11750882, 4452359, 6137188, 7567999, 7834997, 8962082
   KEGG R04534; MetaNetX MNXR152656

15. (3R)-3-hydroxydecanoyl-[acyl-carrier-protein] hydro-lyase, EC 2.3.1.85, 4.2.1.59
   (R)-3-hydroxydecanoyl-[ACP] -> (2E)-decenoyl-[ACP] + H2O  (cytosol)
   Genes: FASN
   Evidence: PMID 7567999
   Rhea 41860; KEGG R04535; MetaNetX MNXR152619

16. decanoyl-[acp]:NADP+ trans-2-oxidoreductase, EC 2.3.1.85, 1.3.1.39
   (2E)-decenoyl-[ACP] + H+ + NADPH -> decanoyl-[ACP] + NADP+  (cytosol)
   Genes: FASN
   Evidence: PMID 7567999
   Rhea 41865, 41864; KEGG R04962; MetaNetX MNXR149077

17. fatty-acid synthase system (decanoyl-[ACP]), EC 2.3.1.85, 2.3.1.41, 2.3.1.179
   decanoyl-[ACP] + H+ + malonyl-[ACP] -> [ACP] + 3-oxododecanoyl-[ACP] + CO2  (cytosol)
   Genes: OXSM or FASN
   Evidence: PMID 11750882, 4452359, 6137188, 7567999, 7834997, 8962082
   Rhea 41868; KEGG R04963; MetaNetX MNXR149081

18. (3R)-3-hydroxydodecanoyl-[acyl-carrier-protein]:NADP+ oxidoreductase, EC 2.3.1.85, 2.3.1.86, 1.1.1.100
   3-oxododecanoyl-[ACP] + H+ + NADPH -> D-3-hydroxydodecanoyl-[ACP] + NADP+  (cytosol)
   Genes: FASN
   Evidence: PMID 11750882, 4452359, 6137188, 7567999, 7834997, 8962082
   KEGG R04964; MetaNetX MNXR152659

19. (3R)-3-hydroxydodecanoyl-[acyl-carrier-protein] hydro-lyase, EC 2.3.1.85, 4.2.1.59
   D-3-hydroxydodecanoyl-[ACP] -> (2E)-dodecenoyl-[ACP] + H2O  (cytosol)
   Genes: FASN
   Evidence: PMID 7567999
   Rhea 41876; KEGG R04965; MetaNetX MNXR152622

20. dodecanoyl-[acp]:NADP+ trans-2-oxidoreductase, EC 2.3.1.85, 1.3.1.39
   (2E)-dodecenoyl-[ACP] + H+ + NADPH -> dodecanoyl-[ACP] + NADP+  (cytosol)
   Genes: FASN
   Evidence: PMID 7567999
   Rhea 41881, 41880; KEGG R04725; MetaNetX MNXR148948

21. fatty-acid synthase system (dodecanoyl-[ACP]), EC 2.3.1.85, 2.3.1.41, 2.3.1.179
   dodecanoyl-[ACP] + H+ + malonyl-[ACP] -> [ACP] + 3-oxotetradecanoyl-[ACP] + CO2  (cytosol)
   Genes: OXSM or FASN
   Evidence: PMID 11750882, 4452359, 6137188, 7567999, 7834997, 8962082
   Rhea 41884; KEGG R04726

22. (3R)-3-hydroxytetradecanoyl-[acyl-carrier-protein]:NADP+ oxidoreductase, EC 2.3.1.85, 2.3.1.86, 1.1.1.100
   3-oxotetradecanoyl-[ACP] + H+ + NADPH <-> HMA + NADP+  (cytosol)
   Genes: FASN
   Evidence: PMID 11750882, 4452359, 6137188, 7567999, 7834997, 8962082
   KEGG R04566; MetaNetX MNXR152663

23. (3R)-3-hydroxytetradecanoyl-[acyl-carrier-protein] hydro-lyase, EC 2.3.1.85, 4.2.1.59
   HMA -> (2E)-tetradecenoyl-[ACP] + H2O  (cytosol)
   Genes: FASN
   Evidence: PMID 7567999
   Rhea 41892; KEGG R04568; MetaNetX MNXR152626

24. tetradecanoyl-[acp]:NADP+ trans-2-oxidoreductase, EC 2.3.1.85, 1.3.1.39
   (2E)-tetradecenoyl-[ACP] + H+ + NADPH -> NADP+ + tetradecanoyl-[ACP]  (cytosol)
   Genes: FASN
   Evidence: PMID 7567999
   Rhea 41897, 41896; KEGG R04967; MetaNetX MNXR149087

25. fatty-acid synthase system (malonyl-[ACP]), EC 2.3.1.85, 2.3.1.41, 2.3.1.179
   H+ + malonyl-[ACP] + tetradecanoyl-[ACP] -> [ACP] + 3-oxohexadecanoyl-[ACP] + CO2  (cytosol)
   Genes: OXSM or FASN
   Evidence: PMID 11750882, 4452359, 6137188, 7567999, 7834997, 8962082
   Rhea 41900; KEGG R04968; MetaNetX MNXR149091

26. (3R)-3-hydroxypalmitoyl-[acyl-carrier-protein]:NADP+ oxidoreductase, EC 2.3.1.85, 2.3.1.86, 1.1.1.100
   3-oxohexadecanoyl-[ACP] + H+ + NADPH -> (R)-3-hydroxypalmitoyl-[ACP] + NADP+  (cytosol)
   Genes: FASN
   Evidence: PMID 11750882, 4452359, 6137188, 7567999, 7834997, 8962082
   KEGG R04543; MetaNetX MNXR152666

27. (3R)-3-hydroxypalmitoyl-[acyl-carrier-protein] hydro-lyase, EC 2.3.1.85, 4.2.1.59
   (R)-3-hydroxypalmitoyl-[ACP] -> (2E)-hexadecenoyl-[ACP] + H2O  (cytosol)
   Genes: FASN
   Evidence: PMID 7567999
   KEGG R04544; MetaNetX MNXR152628

28. hexadecanoyl-[acp]:NADP+ trans-2-oxidoreductase, EC 2.3.1.85, 1.3.1.39
   (2E)-hexadecenoyl-[ACP] + H+ + NADPH -> hexadecanoyl-[ACP] + NADP+  (cytosol)
   Genes: FASN
   Evidence: PMID 7567999
   Rhea 41913, 41912; KEGG R04970; MetaNetX MNXR149095

29. acetyl-CoA:carbon-dioxide ligase (ADP-forming), EC 6.4.1.2
   acetyl-CoA + carboxybiotin-carboxyl-carrier -> apoC-lys_btn + malonyl-CoA  (mitochondria)
   Genes: ACACB
   Evidence: PMID 10677481, 16721829, 17126822, 235695, 24055, 6116153, 6116159, 6116163, 6138355, 7732023, 9099716
   Rhea 11309, 11308; KEGG R00742

30. MAR20112, EC 6.4.1.2
   apoC-lys_btn + ATP + HCO3- -> ADP + carboxybiotin-carboxyl-carrier + H+ + Pi  (mitochondria)
   Genes: ACACB
   Evidence: PMID 10677481, 16721829, 17126822, 235695, 24055, 6116153, 6116159, 6116163, 6138355, 7732023, 9099716
   Rhea 13501; KEGG R04385

31. biotin-carboxyl-carrier-protein:carbon-dioxide ligase (ADP-forming), EC 6.3.4.14
   apoC-lys_btn + ATP + HCO3- -> ADP + carboxybiotin-carboxyl-carrier + H+ + Pi  (cytosol)
   Genes: ACACA
   Rhea 13501; KEGG R04385

32. carboxybiotin-carboxyl-carrier-protein:acetyl-CoA carboxytransferase, EC 6.4.1.2
   acetyl-CoA + carboxybiotin-carboxyl-carrier -> apoC-lys_btn + malonyl-CoA  (cytosol)
   Genes: ACACA
   Rhea 54728; KEGG R04386